# De Novo Triacylglycerol Biosynthesis TG(22:1(13Z)/20:1(11Z)/18:2(9Z,12Z)) (PW157754)

Organism: Bos taurus
Category: Metabolic
Propagated by homology from PW024430

## Description
A triglyceride (TG, triacylglycerol, TAG, or triacylglyceride) is an ester derived from glycerol and three fatty acids. Triglycerides are the main constituents of body fat in humans and other animals, as well as vegetable fat. They are also present in the blood to enable the bidirectional transference of adipose fat and blood glucose from the liver, and are a major component of human skin oils. (Wikipedia) De novo biosynthesis of triglycerides is also known as the phosphatidic acid pathway, and it is mainly associated with the liver and adipose tissue. All membrane-localized enzymes are coloured dark green in the image. First, dihydroxyacetone phosphate (or glycerone phosphate) from glycolysis is used by the cytosolic enzyme glycerol-3-phosphate dehydrogenase [NAD(+)] to synthesize sn-glycerol 3-phosphate. Second, the mitochondrial outer membrane enzyme glycerol-3-phosphate acyltransferase esterifies an acyl-group to the sn-1 position of sn-glycerol 3-phosphate to form 1-acyl-sn-glycerol 3-phosphate (lysophosphatidic acid or LPA). The next three steps are localized to the endoplasmic reticulum membrane. The enzyme 1-acyl-sn-glycerol-3-phosphate acyltransferase converts LPA into phosphatidic acid (1,2-diacyl-sn-glycerol 3-phosphate) by esterifying an acyl-group to the sn-2 position of the glycerol backbone. Next, magnesium-dependent phosphatidate phosphatase catalyzes the conversion of phosphatidic acid into diacylglycerol. Last, the enzyme diacylglycerol O-acyltransferase synthesizes triacylglycerol from diacylglycerol and a fatty acyl-CoA.

## Reactions among these elements
1. Dihydroxyacetone phosphate + NADH => Glycerol 3-phosphate + NAD; catalysed by Glycerol-3-phosphate dehydrogenase [NAD(+)], cytoplasmic (GPD1)
2. Erucoyl-CoA + Glycerol 3-phosphate => Coenzyme A + LysoPA(22:1(13Z)/0:0); catalysed by Glycerol-3-phosphate acyltransferase (GNPAT)
3. LysoPA(22:1(13Z)/0:0) + Gondoyl-CoA => Coenzyme A + PA(22:1(13Z)/20:1(11Z)); catalysed by 1-Acyl-sn-glycerol-3-phosphate acyltransferase
4. PA(22:1(13Z)/20:1(11Z)) + Water => DG(22:1(13Z)/20:1(11Z)/0:0) + Phosphate; catalysed by Phosphatidate phosphatase
5. DG(22:1(13Z)/20:1(11Z)/0:0) + Linoleoyl-CoA => TG(22:1(13Z)/20:1(11Z)/18:2(9Z,12Z)) + Coenzyme A; catalysed by Diacylglycerol O-acyltransferase

## Proteins
Glycerol-3-phosphate dehydrogenase [NAD(+)], cytoplasmic (GPD1, Q5EA88)

## Metabolites
Coenzyme A; DG(22:1(13Z)/20:1(11Z)/0:0); Dihydroxyacetone phosphate; Erucoyl-CoA; Glycerol 3-phosphate; Gondoyl-CoA; Hydrogen Ion; Linoleoyl-CoA; LysoPA(22:1(13Z)/0:0); NAD; NADH; PA(22:1(13Z)/20:1(11Z)); Phosphate; TG(22:1(13Z)/20:1(11Z)/18:2(9Z,12Z)); Water